Sulfur metabolism in Salmonella enterica subsp. arizonae serovar 62:z4,z23:- str. RSK2980
Subsystem of Path2Models BMID000000141069, a genome-scale metabolic model of Salmonella enterica subsp. arizonae serovar 62:z4,z23:- str. RSK2980. It holds 14 reactions and 25 genes.
The model assigns no subsystems; reactions are grouped by the KEGG pathway of their KEGG reaction, so a group may be only a fragment of its pathway. Arrows are two-way because the pipeline did not curate directions.

1. O3-acetyl-L-serine:hydrogen-sulfide 2-amino-2-carboxyethyltransferase (MNXR30965_i), EC 2.5.1.47, 2.5.1.49, 2.5.1.65, 4.2.99.8
   acetate + L-cysteine zwitterion <=> O-acetyl-L-serine zwitterion + hydrogen sulfide  (intracellular)
   Genes: SARI_00448 or SARI_00458 or SARI_02475 or MetaCyc_GH9O_512_MONOMER or MetaCyc_GH9O_524_MONOMER

2. acetyl-CoA:L-serine O-acetyltransferase (MNXR4808_i), EC 2.3.1.30
   CoA + O-acetyl-L-serine zwitterion <=> acetyl-CoA(4-) + L-serine  (intracellular)
   Genes: SARI_03942 or MetaCyc_GH9O_4585_MONOMER

3. O4-succinyl-L-homoserine:hydrogen sulfide S-(3-amino-3-carboxypropyl)transferase (MNXR32404_i), EC 2.5.1.-, 2.5.1.48, 4.2.99.9
   O-succinyl-L-homoserinate(1-) + hydrogen sulfide <=> homocysteine zwitterion + succinate(2-)  (intracellular)
   Genes: SARI_03556

4. hydrogen-sulfide:NADP+ oxidoreductase (MNXR32737_i), EC 1.8.1.2, 1.8.2.2
   3 H2O + 3 NADP(+) + hydrogen sulfide <=> 3 H(+) + 3 NADPH + HSO(3)(-)  (intracellular)
   Genes: SARI_00014 or SARI_00015 or MetaCyc_GH9O_3647_MONOMER or MetaCyc_GH9O_3648_MONOMER

5. adenosine 3',5'-bisphosphate,sulfite:oxidized-thioredoxin oxidoreductase (3'-phosphoadenosine-5'-phosphosulfate -forming) (MNXR4102_i), EC 1.8.4.8
   H(+) + thioredoxin disulfide + adenosine 3',5'-bisphosphate + HSO(3)(-) <=> thioredoxin + 3'-phosphoadenosine-5'-phosphosulfate  (intracellular)
   Genes: SARI_00016 or MetaCyc_GH9O_3646_MONOMER or MetaCyc_GH9O_3647_MONOMER or MetaCyc_GH9O_3648_MONOMER

6. ATP:adenylylsulfate 3'-phosphotransferase (MNXR513_i), EC 2.7.1.25
   H(+) + 3'-phosphoadenosine-5'-phosphosulfate + ADP <=> adenosine 5'-phosphosulfate + ATP  (intracellular)
   Genes: SARI_00023 or SARI_03226 or MetaCyc_GH9O_3639_MONOMER

7. ATP:sulfate adenylyltransferase (MNXR4764_i), EC 2.7.7.4
   H(+) + ATP + sulfate <=> diphosphate(3-) + adenosine 5'-phosphosulfate  (intracellular)
   Genes: SARI_00021 or SARI_00022 or MetaCyc_GH9O_3640_MONOMER or MetaCyc_GH9O_3641_MONOMER

8. 3'-Phospho-5'-adenylyl sulfate 3'-phosphohydrolase (MNXR966_i), EC 3.1.3.7
   H2O + 3'-phosphoadenosine-5'-phosphosulfate <=> adenosine 5'-phosphosulfate + phosphate  (intracellular)
   Genes: SARI_03226 or SARI_00023

9. ADP:sulfate adenylyltransferase (MNXR4859_i), EC 2.7.7.5
   H(+) + sulfate + ADP <=> adenosine 5'-phosphosulfate + phosphate  (intracellular)
   Genes: SARI_00021 or SARI_00022

10. Adenylylsulfate sulfohydrolase (MNXR5457_i), EC 3.6.2.1
   H2O + adenosine 5'-phosphosulfate <=> 2 H(+) + AMP + sulfate  (intracellular)
   Genes: SARI_00021 or SARI_00022

11. Hydrogen-sulfide:ferredoxin oxidoreductase (MNXR56739_i), EC 1.8.7.1
   8 H(+) + 3 reduced ferredoxin + HSO(3)(-) <=> 3 oxidized ferredoxin + 3 H2O + hydrogen sulfide  (intracellular)
   Genes: SARI_00014 or SARI_00015 or MetaCyc_GH9O_3647_MONOMER or MetaCyc_GH9O_3648_MONOMER

12. hydrogen-sulfide:acceptor oxidoreductase (MNXR56720_i), EC 1.8.99.1
   3 H2O + hydrogen sulfide + an oxidized electron acceptor <=> 6 H(+) + AH2 + HSO(3)(-)  (intracellular)
   Genes: SARI_00014 or SARI_00015 or MetaCyc_GH9O_380_MONOMER or MetaCyc_GH9O_3647_MONOMER or MetaCyc_GH9O_3648_MONOMER

13. thiosulfate:cyanide sulfurtranserase (MNXR1326_i), EC 2.8.1.1
   H(+) + hydrogen cyanide + trioxidosulfanidosulfate(1-) <=> H(+) + isothiocyanic acid + HSO(3)(-)  (intracellular)
   Genes: MetaCyc_GH9O_1569_MONOMER or MetaCyc_GH9O_4369_MONOMER

14. Succinyl-CoA:L-homoserine O-succinyltransferase (MNXR3051_i), EC 2.3.1.46
   CoA + O-succinyl-L-homoserinate(1-) <=> L-homoserine zwitterion + succinyl-CoA(5-)  (intracellular)
   Genes: SARI_03474

Genes: SARI_00021, SARI_00022, MetaCyc_GH9O_3640_MONOMER, MetaCyc_GH9O_3641_MONOMER, SARI_00023, SARI_03226, MetaCyc_GH9O_3639_MONOMER, SARI_03556, SARI_00448, SARI_00458, SARI_02475, MetaCyc_GH9O_512_MONOMER, MetaCyc_GH9O_524_MONOMER, SARI_03942, MetaCyc_GH9O_4585_MONOMER, SARI_03474, SARI_00016, MetaCyc_GH9O_3646_MONOMER, MetaCyc_GH9O_3647_MONOMER, MetaCyc_GH9O_3648_MONOMER, SARI_00014, SARI_00015, MetaCyc_GH9O_380_MONOMER, MetaCyc_GH9O_1569_MONOMER, MetaCyc_GH9O_4369_MONOMER